Organism: Homo sapiens
Category: Metabolite Pathway / Metabolic

## Description
A triglyceride (TG, triacylglycerol, TAG, or triacylglyceride) is an ester derived from glycerol and three fatty acids. Triglycerides are the main constituents of body fat in humans and other animals, as well as vegetable fat. They are also present in the blood to enable the bidirectional transference of adipose fat and blood glucose from the liver, and are a major component of human skin oils. (Wikipedia) De novo biosynthesis of triglycerides is also known as the phosphatidic acid pathway, and it is mainly associated with the liver and adipose tissue. All membrane-localized enzymes are coloured dark green in the image. First, dihydroxyacetone phosphate (or glycerone phosphate) from glycolysis is used by the cytosolic enzyme glycerol-3-phosphate dehydrogenase [NAD(+)] to synthesize sn-glycerol 3-phosphate. Second, the mitochondrial outer membrane enzyme glycerol-3-phosphate acyltransferase esterifies an acyl-group to the sn-1 position of sn-glycerol 3-phosphate to form 1-acyl-sn-glycerol 3-phosphate (lysophosphatidic acid or LPA). The next three steps are localized to the endoplasmic reticulum membrane. The enzyme 1-acyl-sn-glycerol-3-phosphate acyltransferase converts LPA into phosphatidic acid (1,2-diacyl-sn-glycerol 3-phosphate) by esterifying an acyl-group to the sn-2 position of the glycerol backbone. Next, magnesium-dependent phosphatidate phosphatase catalyzes the conversion of phosphatidic acid into diacylglycerol. Last, the enzyme diacylglycerol O-acyltransferase synthesizes triacylglycerol from diacylglycerol and a fatty acyl-CoA.

## Steps
1. NADH + Dihydroxyacetone phosphate + Hydrogen Ion => NAD + Glycerol 3-phosphate; catalysed by Glycerol-3-phosphate dehydrogenase [NAD(+)], cytoplasmic (GPD1)
2. Isodocosanoyl-CoA + Glycerol 3-phosphate => Coenzyme A + LPA(i-22:0/0:0); catalysed by Glycerol-3-phosphate acyltransferase 1, mitochondrial (GPAM)
3. LPA(i-22:0/0:0) + Pentadecanoyl-CoA => Coenzyme A + PA(i-22:0/15:0); catalysed by 1-acyl-sn-glycerol-3-phosphate acyltransferase alpha (AGPAT1)
4. Water + PA(i-22:0/15:0) => DG(i-22:0/15:0/0:0) + Phosphate; catalysed by Phosphatidate phosphatase LPIN1 (LPIN1)
5. Anteisoheptadecanoyl-CoA + DG(i-22:0/15:0/0:0) => Coenzyme A + TG(i-22:0/15:0/a-17:0); catalysed by Diacylglycerol O-acyltransferase 1 (DGAT1)

## Linked pathways
Glycolysis via Dihydroxyacetone phosphate

## Proteins
Glycerol-3-phosphate acyltransferase 1, mitochondrial (GPAM, Q9HCL2); Glycerol-3-phosphate dehydrogenase [NAD(+)], cytoplasmic (GPD1, P21695); 1-acyl-sn-glycerol-3-phosphate acyltransferase alpha (AGPAT1, Q99943); Diacylglycerol O-acyltransferase 1 (DGAT1, O75907); Phosphatidate phosphatase LPIN1 (LPIN1, Q14693)

## Metabolites
Anteisoheptadecanoyl-CoA; Coenzyme A; DG(i-22:0/15:0/0:0); Dihydroxyacetone phosphate; Glycerol 3-phosphate; Hydrogen Ion; Isodocosanoyl-CoA; LPA(i-22:0/0:0); NAD; NADH; PA(i-22:0/15:0); Pentadecanoyl-CoA; Phosphate; TG(i-22:0/15:0/a-17:0); Water

## References
PMID 18238778, PMID 21873652, PMID 16214399, PMID 8944226, PMID 24549054, PMID 7772607, PMID 14702039, PMID 17974005

Pathway: De Novo Triacylglycerol Biosynthesis TG(i-22:0/15:0/a-17:0) (SMP0041710, PW042614)